One subsystem of Pantoea.dispersa_3_model (LanCong07/maize), a genome-scale metabolic model of Pantoea dispersa: 31 reactions.
The model file names no subsystems; reactions are grouped by the subsystem or pathway that their identifiers have in BiGG, VMH, KEGG or MetaCyc, so a group may be only a fragment of its pathway.

reaction | equation | compartment | EC | gene rule | PMID
Acetate reversible transport via proton symport | Acetate [cytosol] + H+ [extracellular space] -> Acetate [extracellular space] + H+ [cytosol] | several | - | - | -
AMP transport inout via proton symport | AMP [extracellular space] + H+ [extracellular space] -> AMP [cytosol] + H+ [cytosol] | several | - | - | -
L asparagine reversible transport via proton symport | L-Asparagine [extracellular space] + H+ [extracellular space] -> L-Asparagine [cytosol] + H+ [cytosol] | several | - | - | -
L aspartate reversible transport via proton symport | L-Aspartate [extracellular space] + H+ [extracellular space] -> L-Aspartate [cytosol] + H+ [cytosol] | several | - | - | -
CMP transport inout via proton symport | CMP [extracellular space] + H+ [extracellular space] -> CMP [cytosol] + H+ [cytosol] | several | - | - | -
Copper transport via ABC system | ATP [cytosol] + Copper [extracellular space] + H2O [cytosol] -> ADP [cytosol] + Copper [cytosol] + H+ [cytosol] + Phosphate [cytosol] | several | 3.6.3.4 | - | -
DTMP transport inout via proton symport | DTMP [extracellular space] + H+ [extracellular space] -> DTMP [cytosol] + H+ [cytosol] | several | - | - | -
Folate transport via proton simport | Folate [extracellular space] + H+ [extracellular space] -> Folate [cytosol] + H+ [cytosol] | several | - | - | -
Glucose 1 phosphate transport via phosphate antiport | D-Glucose 1-phosphate [extracellular space] + 2 Phosphate [cytosol] -> D-Glucose 1-phosphate [cytosol] + 2 Phosphate [extracellular space] | several | - | - | -
GMP transport inout via proton symport | GMP [extracellular space] + H+ [extracellular space] -> GMP [cytosol] + H+ [cytosol] | several | - | - | -
L histidine reversible transport via proton symport | H+ [extracellular space] + L-Histidine [extracellular space] -> H+ [cytosol] + L-Histidine [cytosol] | several | - | - | -
L isoleucine reversible transport via proton symport | H+ [extracellular space] + L-Isoleucine [extracellular space] -> H+ [cytosol] + L-Isoleucine [cytosol] | several | - | - | -
L leucine reversible transport via proton symport | H+ [extracellular space] + L-Leucine [extracellular space] -> H+ [cytosol] + L-Leucine [cytosol] | several | - | - | -
Magnesium transport via ABC system | ATP [cytosol] + H2O [cytosol] + Magnesium [extracellular space] -> ADP [cytosol] + H+ [cytosol] + Magnesium [cytosol] + Phosphate [cytosol] | several | 3.6.3.2 | - | -
Manganese transport in via proton symport | H+ [extracellular space] + Manganese [extracellular space] -> H+ [cytosol] + Manganese [cytosol] | several | - | - | -
Nitrite transport in via proton symport, reversible | H+ [extracellular space] + Nitrite [extracellular space] -> H+ [cytosol] + Nitrite [cytosol] | several | - | - | -
Phosphoenolpyruvate transport in via proton symport | H+ [extracellular space] + Phosphoenolpyruvate [extracellular space] -> H+ [cytosol] + Phosphoenolpyruvate [cytosol] | several | - | - | -
Lactose transport via PEP:Pyr PTS | Lactose [extracellular space] + Phosphoenolpyruvate [cytosol] <-> Lactose-6-phosphate [cytosol] + Pyruvate [cytosol] | several | - | - | -
L phenylalanine reversible transport via proton symport | H+ [extracellular space] + L-Phenylalanine [extracellular space] -> H+ [cytosol] + L-Phenylalanine [cytosol] | several | - | - | -
Sulfate transport via ABC system | ATP [cytosol] + H2O [cytosol] + Sulfate [extracellular space] -> ADP [cytosol] + H+ [cytosol] + Phosphate [cytosol] + Sulfate [cytosol] | several | 3.6.3.25 | - | -
L threonine reversible transport via proton symport | H+ [extracellular space] + L-Threonine [extracellular space] -> H+ [cytosol] + L-Threonine [cytosol] | several | - | - | -
L tryptophan reversible transport via proton symport | H+ [extracellular space] + L-Tryptophan [extracellular space] -> H+ [cytosol] + L-Tryptophan [cytosol] | several | - | - | -
L tyrosine reversible transport via proton symport | H+ [extracellular space] + L-Tyrosine [extracellular space] -> H+ [cytosol] + L-Tyrosine [cytosol] | several | - | - | -
Urea transport via facilitate diffusion | H+ [extracellular space] + Urea [extracellular space] -> H+ [cytosol] + Urea [cytosol] | several | - | - | -
L valine reversible transport via proton symport | H+ [extracellular space] + L-Valine [extracellular space] -> H+ [cytosol] + L-Valine [cytosol] | several | - | - | -
Boundary reactions, extracellular space, both ways: Coenzyme A; Chloride; Dihydroxyacetone; Iron (Fe3+).
Boundary reactions, cytosol, both ways: Co2+.
Boundary reactions, extracellular space, leaves the system: Octacosanoyl-CoA.

Subsystem: Transport